Fatty acid synthesis in Holdemanella biformis DSM 3989
Subsystem of Eubacterium biforme DSM 3989 (cgj-tang/MAMBO_MCMC_run), a genome-scale metabolic model of Holdemanella biformis DSM 3989. It holds 25 reactions and 3 genes.
The model file names no subsystems; reactions are grouped by the subsystem or pathway that their identifiers have in BiGG, VMH, KEGG or MetaCyc, so a group may be only a fragment of its pathway.

1. 10-methyl-3-oxo-undecanoyl-ACPNADP+ oxidoreductase, EC 1.1.1.100
   10-methyl-3-oxo-undecanoyl-ACP + H+ + NADPH <=> 10-methyl-3-hydroxy-undecanoyl-ACP + NADP+  (cytosol)
   Genes: 0000000.0.peg.1540

2. 10-methyl-3-oxo-dodecanoyl-ACPNADP+ oxidoreductase, EC 1.1.1.100
   10-methyl-3-oxo-dodecanoyl-ACP + H+ + NADPH <=> 10-methyl-3-hydroxy-dodecanoyl-ACP + NADP+  (cytosol)
   Genes: 0000000.0.peg.1540

3. 11-methyl-3-oxo-dodecanoyl-ACPNADP+ oxidoreductase, EC 1.1.1.100
   11-methyl-3-oxo-dodecanoyl-ACP + H+ + NADPH <=> 11-methyl-3-hydroxy-dodecanoyl-ACP + NADP+  (cytosol)
   Genes: 0000000.0.peg.1540

4. 12-methyl-3-oxo-tridecanoyl-ACPNADP+ oxidoreductase, EC 1.1.1.100
   12-methyl-3-oxo-tridecanoyl-ACP + H+ + NADPH <=> 12-methyl-3-hydroxy-tridecanoyl-ACP + NADP+  (cytosol)
   Genes: 0000000.0.peg.1540

5. 12-methyl-3-oxo-tetra-decanoyl-ACPNADP+ oxidoreductase, EC 1.1.1.100
   12-methyl-3-oxo-tetra-decanoyl-ACP + H+ + NADPH <=> 12-methyl-3-hydroxy-tetra-decanoyl-ACP + NADP+  (cytosol)
   Genes: 0000000.0.peg.1540

6. 13-methyl-3-oxo-tetra-decanoyl-ACPNADP+ oxidoreductase, EC 1.1.1.100
   13-methyl-3-oxo-tetra-decanoyl-ACP + H+ + NADPH <=> 13-methyl-3-hydroxy-tetra-decanoyl-ACP + NADP+  (cytosol)
   Genes: 0000000.0.peg.1540

7. 14-methyl-3-oxo-pentadecanoyl-ACPNADP+ oxidoreductase, EC 1.1.1.100
   14-methyl-3-oxo-pentadecanoyl-ACP + H+ + NADPH <=> 14-methyl-3-hydroxy-pentadecanoyl-ACP + NADP+  (cytosol)
   Genes: 0000000.0.peg.1540

8. 14-methyl-3-oxo-hexa-decanoyl-ACPNADP+ oxidoreductase, EC 1.1.1.100
   14-methyl-3-oxo-hexa-decanoyl-ACP + H+ + NADPH <=> 14-methyl-3-hydroxy-hexa-decanoyl-ACP + NADP+  (cytosol)
   Genes: 0000000.0.peg.1540

9. 15-methyl-3-oxo-hexa-decanoyl-ACPNADP+ oxidoreductase, EC 1.1.1.100
   15-methyl-3-oxo-hexa-decanoyl-ACP + H+ + NADPH <=> 15-methyl-3-hydroxy-hexa-decanoyl-ACP + NADP+  (cytosol)
   Genes: 0000000.0.peg.1540

10. 4-methyl-3-oxo-pentanoyl-ACPNADP+ oxidoreductase, EC 1.1.1.100
   4-methyl-3-oxo-pentanoyl-ACP + H+ + NADPH <=> 4-methyl-3-hydroxy-pentanoyl-ACP + NADP+  (cytosol)
   Genes: 0000000.0.peg.1540

11. 4-methyl-3-oxo-hexanoyl-ACPNADP+ oxidoreductase, EC 1.1.1.100
   4-methyl-3-oxo-hexanoyl-ACP + H+ + NADPH <=> 4-methyl-3-hydroxy-hexanoyl-ACP + NADP+  (cytosol)
   Genes: 0000000.0.peg.1540

12. 5-methyl-3-oxo-hexanoyl-ACPNADP+ oxidoreductase, EC 1.1.1.100
   5-methyl-3-oxo-hexanoyl-ACP + H+ + NADPH <=> 5-methyl-3-hydroxy-hexanoyl-ACP + NADP+  (cytosol)
   Genes: 0000000.0.peg.1540

13. 6-methyl-3-oxo-heptanoyl-ACPNADP+ oxidoreductase, EC 1.1.1.100
   6-methyl-3-oxo-heptanoyl-ACP + H+ + NADPH <=> 6-methyl-3-hydroxy-heptanoyl-ACP + NADP+  (cytosol)
   Genes: 0000000.0.peg.1540

14. 6-methyl-3-oxo-octanoyl-ACPNADP+ oxidoreductase, EC 1.1.1.100
   6-methyl-3-oxo-octanoyl-ACP + H+ + NADPH <=> 6-methyl-3-hydroxy-octanoyl-ACP + NADP+  (cytosol)
   Genes: 0000000.0.peg.1540

15. 7-methyl-3-oxo-octanoyl-ACPNADP+ oxidoreductase, EC 1.1.1.100
   7-methyl-3-oxo-octanoyl-ACP + H+ + NADPH <=> 7-methyl-3-hydroxy-octanoyl-ACP + NADP+  (cytosol)
   Genes: 0000000.0.peg.1540

16. 8-methyl-3-oxo-decanoyl-ACPNADP+ oxidoreductase, EC 1.1.1.100
   8-methyl-3-oxo-decanoyl-ACP + H+ + NADPH <=> 8-methyl-3-hydroxy-decanoyl-ACP + NADP+  (cytosol)
   Genes: 0000000.0.peg.1540

17. 8-methyl-3-oxo-nonanoyl-ACPNADP+ oxidoreductase, EC 1.1.1.100
   8-methyl-3-oxo-nonanoyl-ACP + H+ + NADPH <=> 8-methyl-3-hydroxy-nonanoyl-ACP + NADP+  (cytosol)
   Genes: 0000000.0.peg.1540

18. 9-methyl-3-oxo-decanoyl-ACPNADP+ oxidoreductase, EC 1.1.1.100
   9-methyl-3-oxo-decanoyl-ACP + H+ + NADPH <=> 9-methyl-3-hydroxy-decanoyl-ACP + NADP+  (cytosol)
   Genes: 0000000.0.peg.1540

19. 3-hydroxyacyl-CoA ((R)-3-hydroxybutanoyl-CoA), EC 4.2.1.55
   (R)-3-hydroxybutanoyl-CoA(4-) <=> crotonoyl-CoA(4-) + H2O  (cytosol)
   Genes: 0000000.0.peg.1242

20. fatty-acid--CoA ligase (ANTEISO15), EC 6.2.1.3
   ATP + CoA + Fatty acid (Anteiso-C15:0) <=> fa4coa,Anteiso-C15:0 CoA Anteisopentadecanoyl-CoA + AMP + Diphosphate  (cytosol)
   Genes: 0000000.0.peg.967

21. fatty-acid--CoA ligase (ANTEISO17), EC 6.2.1.3
   ATP + CoA + Fatty acid (Anteiso-C17:0) <=> fa12coa,Anteiso-C17:0 CoA Anteisoheptadecanoyl-CoA + AMP + Diphosphate  (cytosol)
   Genes: 0000000.0.peg.967

22. fatty-acid--CoA ligase (ISO14), EC 6.2.1.3
   ATP + CoA + Fatty acid (Iso-C14:0) <=> AMP + fa1coa,Iso-C14:0 CoA Isotetradecanoyl-CoA + Diphosphate  (cytosol)
   Genes: 0000000.0.peg.967

23. fatty-acid--CoA ligase (ISO15), EC 6.2.1.3
   ATP + CoA + Fatty acid (Iso-C15:0) <=> AMP + fa3coa,Iso-C15:0 CoA Isopentadecanoyl-CoA + Diphosphate  (cytosol)
   Genes: 0000000.0.peg.967

24. fatty-acid--CoA ligase (ISO16), EC 6.2.1.3
   ATP + CoA + Fatty acid (iso-C16:0) <=> AMP + fa6coa,Iso-C16:0 CoA Isohexadecanoyl-CoA + Diphosphate  (cytosol)
   Genes: 0000000.0.peg.967

25. fatty-acid--CoA ligase (ISO17), EC 6.2.1.3
   ATP + CoA + Fatty acid (Iso-C17:0) <=> AMP + fa11coa, Iso-C17:0 CoA Isoheptadecanoyl-CoA + Diphosphate  (cytosol)
   Genes: 0000000.0.peg.967

Genes: 0000000.0.peg.1540, 0000000.0.peg.1242, 0000000.0.peg.967